Lu2021_Ylipolytica_MODEL2109130007 (rpazuki/Organisms-Of-Interest): Glycerolipid metabolism (part 2 of 3)
Organism: an organism or community that the file does not name
327 reactions and 18 genes.

103. PC (1-16:1, 2-16:1) diacylglycerol (1-16:1, 2-18:1) acyltransferase, ER membrane (r_2989), EC 2.3.1.158
   diglyceride (1-16:1, 2-18:1) + phosphatidylcholine (1-16:1, 2-16:1) ⇌ triglyceride (1-16:1, 2-18:1, 3-16:1) + 1-acylglycerophosphocholine (16:1)  (endoplasmic reticulum membrane)
   Genes: YNR008W [Yarrowia_lipolytica@Seq_3782]
   Evidence: PMID 22345606

104. PC (1-18:1, 2-16:1) diacylglycerol (1-16:1, 2-18:1) acyltransferase, ER membrane (r_2991), EC 2.3.1.158
   diglyceride (1-16:1, 2-18:1) + phosphatidylcholine (1-18:1, 2-16:1) ⇌ triglyceride (1-16:1, 2-18:1, 3-16:1) + 1-acylglycerophosphocholine (18:1)  (endoplasmic reticulum membrane)
   Genes: YNR008W [Yarrowia_lipolytica@Seq_3782]
   Evidence: PMID 22345606

105. PC (1-18:1, 2-18:1) diacylglycerol (1-16:1, 2-18:1) acyltransferase, ER membrane (r_2995), EC 2.3.1.158
   diglyceride (1-16:1, 2-18:1) + phosphatidylcholine (1-18:1, 2-18:1) ⇌ triglyceride (1-16:1, 2-18:1, 3-18:1) + 1-acylglycerophosphocholine (18:1)  (endoplasmic reticulum membrane)
   Genes: YNR008W [Yarrowia_lipolytica@Seq_3782]
   Evidence: PMID 22345606

106. PE (1-16:0, 2-18:1) diacylglycerol (1-16:1, 2-18:1) acyltransferase, ER membrane (r_2928), EC 2.3.1.158
   diglyceride (1-16:1, 2-18:1) + phosphatidylethanolamine (1-16:0, 2-18:1) ⇌ triglyceride (1-16:1, 2-18:1, 3-18:1) + 1-acylglycerophosphoethanolamine (16:0)  (endoplasmic reticulum membrane)
   Genes: YNR008W [Yarrowia_lipolytica@Seq_3782]
   Evidence: PMID 22345606

107. PE (1-16:1, 2-18:1) diacylglycerol (1-16:1, 2-18:1) acyltransferase, ER membrane (r_2929), EC 2.3.1.158
   diglyceride (1-16:1, 2-18:1) + phosphatidylethanolamine (1-16:1, 2-18:1) ⇌ triglyceride (1-16:1, 2-18:1, 3-18:1) + 1-acylglycerophosphoethanolamine (16:1)  (endoplasmic reticulum membrane)
   Genes: YNR008W [Yarrowia_lipolytica@Seq_3782]
   Evidence: PMID 22345606

108. PE (1-18:0, 2-18:1) diacylglycerol (1-16:1, 2-18:1) acyltransferase, ER membrane (r_2930), EC 2.3.1.158
   diglyceride (1-16:1, 2-18:1) + phosphatidylethanolamine (1-18:0, 2-18:1) ⇌ triglyceride (1-16:1, 2-18:1, 3-18:1) + 1-acylglycerophosphoethanolamine (18:0)  (endoplasmic reticulum membrane)
   Genes: YNR008W [Yarrowia_lipolytica@Seq_3782]
   Evidence: PMID 22345606

109. PE (1-18:1, 2-18:1) diacylglycerol (1-16:1, 2-18:1) acyltransferase, ER membrane (r_2931), EC 2.3.1.158
   diglyceride (1-16:1, 2-18:1) + phosphatidylethanolamine (1-18:1, 2-18:1) ⇌ triglyceride (1-16:1, 2-18:1, 3-18:1) + 1-acylglycerophosphoethanolamine (18:1)  (endoplasmic reticulum membrane)
   Genes: YNR008W [Yarrowia_lipolytica@Seq_3782]
   Evidence: PMID 22345606

110. PC (1-16:0, 2-18:1) diacylglycerol (1-16:1, 2-18:1) acyltransferase, ER membrane (r_2992), EC 2.3.1.158
   diglyceride (1-16:1, 2-18:1) + phosphatidylcholine (1-16:0, 2-18:1) ⇌ triglyceride (1-16:1, 2-18:1, 3-18:1) + 1-acylglycerophosphocholine (16:0)  (endoplasmic reticulum membrane)
   Genes: YNR008W [Yarrowia_lipolytica@Seq_3782]
   Evidence: PMID 22345606

111. PC (1-16:1, 2-18:1) diacylglycerol (1-16:1, 2-18:1) acyltransferase, ER membrane (r_2993), EC 2.3.1.158
   diglyceride (1-16:1, 2-18:1) + phosphatidylcholine (1-16:1, 2-18:1) ⇌ triglyceride (1-16:1, 2-18:1, 3-18:1) + 1-acylglycerophosphocholine (16:1)  (endoplasmic reticulum membrane)
   Genes: YNR008W [Yarrowia_lipolytica@Seq_3782]
   Evidence: PMID 22345606

112. PC (1-18:0, 2-18:1) diacylglycerol (1-16:1, 2-18:1) acyltransferase, ER membrane (r_2994), EC 2.3.1.158
   diglyceride (1-16:1, 2-18:1) + phosphatidylcholine (1-18:0, 2-18:1) ⇌ triglyceride (1-16:1, 2-18:1, 3-18:1) + 1-acylglycerophosphocholine (18:0)  (endoplasmic reticulum membrane)
   Genes: YNR008W [Yarrowia_lipolytica@Seq_3782]
   Evidence: PMID 22345606

113. PC (1-18:0, 2-16:1) diacylglycerol (1-18:0, 2-18:1) acyltransferase, ER membrane (r_2998), EC 2.3.1.158
   diglyceride (1-18:0, 2-18:1) + phosphatidylcholine (1-18:0, 2-16:1) ⇌ triglyceride (1-18:0, 2-18:1, 3-16:1) + 1-acylglycerophosphocholine (18:0)  (endoplasmic reticulum membrane)
   Genes: YNR008W [Yarrowia_lipolytica@Seq_3782]
   Evidence: PMID 22345606

114. PE (1-16:0, 2-16:1) diacylglycerol (1-18:0, 2-18:1) acyltransferase, ER membrane (r_2932), EC 2.3.1.158
   diglyceride (1-18:0, 2-18:1) + phosphatidylethanolamine (1-16:0, 2-16:1) ⇌ triglyceride (1-18:0, 2-18:1, 3-16:1) + 1-acylglycerophosphoethanolamine (16:0)  (endoplasmic reticulum membrane)
   Genes: YNR008W [Yarrowia_lipolytica@Seq_3782]
   Evidence: PMID 22345606

115. PE (1-16:1, 2-16:1) diacylglycerol (1-18:0, 2-18:1) acyltransferase, ER membrane (r_2933), EC 2.3.1.158
   diglyceride (1-18:0, 2-18:1) + phosphatidylethanolamine (1-16:1, 2-16:1) ⇌ triglyceride (1-18:0, 2-18:1, 3-16:1) + 1-acylglycerophosphoethanolamine (16:1)  (endoplasmic reticulum membrane)
   Genes: YNR008W [Yarrowia_lipolytica@Seq_3782]
   Evidence: PMID 22345606

116. PE (1-18:0, 2-16:1) diacylglycerol (1-18:0, 2-18:1) acyltransferase, ER membrane (r_2934), EC 2.3.1.158
   diglyceride (1-18:0, 2-18:1) + phosphatidylethanolamine (1-18:0, 2-16:1) ⇌ triglyceride (1-18:0, 2-18:1, 3-16:1) + 1-acylglycerophosphoethanolamine (18:0)  (endoplasmic reticulum membrane)
   Genes: YNR008W [Yarrowia_lipolytica@Seq_3782]
   Evidence: PMID 22345606

117. PE (1-18:1, 2-16:1) diacylglycerol (1-18:0, 2-18:1) acyltransferase, ER membrane (r_2935), EC 2.3.1.158
   diglyceride (1-18:0, 2-18:1) + phosphatidylethanolamine (1-18:1, 2-16:1) ⇌ triglyceride (1-18:0, 2-18:1, 3-16:1) + 1-acylglycerophosphoethanolamine (18:1)  (endoplasmic reticulum membrane)
   Genes: YNR008W [Yarrowia_lipolytica@Seq_3782]
   Evidence: PMID 22345606

118. PC (1-16:0, 2-16:1) diacylglycerol (1-18:0, 2-18:1) acyltransferase, ER membrane (r_2996), EC 2.3.1.158
   diglyceride (1-18:0, 2-18:1) + phosphatidylcholine (1-16:0, 2-16:1) ⇌ triglyceride (1-18:0, 2-18:1, 3-16:1) + 1-acylglycerophosphocholine (16:0)  (endoplasmic reticulum membrane)
   Genes: YNR008W [Yarrowia_lipolytica@Seq_3782]
   Evidence: PMID 22345606

119. PC (1-16:1, 2-16:1) diacylglycerol (1-18:0, 2-18:1) acyltransferase, ER membrane (r_2997), EC 2.3.1.158
   diglyceride (1-18:0, 2-18:1) + phosphatidylcholine (1-16:1, 2-16:1) ⇌ triglyceride (1-18:0, 2-18:1, 3-16:1) + 1-acylglycerophosphocholine (16:1)  (endoplasmic reticulum membrane)
   Genes: YNR008W [Yarrowia_lipolytica@Seq_3782]
   Evidence: PMID 22345606

120. PC (1-18:1, 2-16:1) diacylglycerol (1-18:0, 2-18:1) acyltransferase, ER membrane (r_2999), EC 2.3.1.158
   diglyceride (1-18:0, 2-18:1) + phosphatidylcholine (1-18:1, 2-16:1) ⇌ triglyceride (1-18:0, 2-18:1, 3-16:1) + 1-acylglycerophosphocholine (18:1)  (endoplasmic reticulum membrane)
   Genes: YNR008W [Yarrowia_lipolytica@Seq_3782]
   Evidence: PMID 22345606

121. PC (1-18:1, 2-18:1) diacylglycerol (1-18:0, 2-18:1) acyltransferase, ER membrane (r_3003), EC 2.3.1.158
   diglyceride (1-18:0, 2-18:1) + phosphatidylcholine (1-18:1, 2-18:1) ⇌ triglyceride (1-18:0, 2-18:1, 3-18:1) + 1-acylglycerophosphocholine (18:1)  (endoplasmic reticulum membrane)
   Genes: YNR008W [Yarrowia_lipolytica@Seq_3782]
   Evidence: PMID 22345606

122. PE (1-16:0, 2-18:1) diacylglycerol (1-18:0, 2-18:1) acyltransferase, ER membrane (r_2936), EC 2.3.1.158
   diglyceride (1-18:0, 2-18:1) + phosphatidylethanolamine (1-16:0, 2-18:1) ⇌ triglyceride (1-18:0, 2-18:1, 3-18:1) + 1-acylglycerophosphoethanolamine (16:0)  (endoplasmic reticulum membrane)
   Genes: YNR008W [Yarrowia_lipolytica@Seq_3782]
   Evidence: PMID 22345606

123. PE (1-16:1, 2-18:1) diacylglycerol (1-18:0, 2-18:1) acyltransferase, ER membrane (r_2937), EC 2.3.1.158
   diglyceride (1-18:0, 2-18:1) + phosphatidylethanolamine (1-16:1, 2-18:1) ⇌ triglyceride (1-18:0, 2-18:1, 3-18:1) + 1-acylglycerophosphoethanolamine (16:1)  (endoplasmic reticulum membrane)
   Genes: YNR008W [Yarrowia_lipolytica@Seq_3782]
   Evidence: PMID 22345606

124. PE (1-18:0, 2-18:1) diacylglycerol (1-18:0, 2-18:1) acyltransferase, ER membrane (r_2938), EC 2.3.1.158
   diglyceride (1-18:0, 2-18:1) + phosphatidylethanolamine (1-18:0, 2-18:1) ⇌ triglyceride (1-18:0, 2-18:1, 3-18:1) + 1-acylglycerophosphoethanolamine (18:0)  (endoplasmic reticulum membrane)
   Genes: YNR008W [Yarrowia_lipolytica@Seq_3782]
   Evidence: PMID 22345606

125. PE (1-18:1, 2-18:1) diacylglycerol (1-18:0, 2-18:1) acyltransferase, ER membrane (r_2939), EC 2.3.1.158
   diglyceride (1-18:0, 2-18:1) + phosphatidylethanolamine (1-18:1, 2-18:1) ⇌ triglyceride (1-18:0, 2-18:1, 3-18:1) + 1-acylglycerophosphoethanolamine (18:1)  (endoplasmic reticulum membrane)
   Genes: YNR008W [Yarrowia_lipolytica@Seq_3782]
   Evidence: PMID 22345606

126. PC (1-16:0, 2-18:1) diacylglycerol (1-18:0, 2-18:1) acyltransferase, ER membrane (r_3000), EC 2.3.1.158
   diglyceride (1-18:0, 2-18:1) + phosphatidylcholine (1-16:0, 2-18:1) ⇌ triglyceride (1-18:0, 2-18:1, 3-18:1) + 1-acylglycerophosphocholine (16:0)  (endoplasmic reticulum membrane)
   Genes: YNR008W [Yarrowia_lipolytica@Seq_3782]
   Evidence: PMID 22345606

127. PC (1-16:1, 2-18:1) diacylglycerol (1-18:0, 2-18:1) acyltransferase, ER membrane (r_3001), EC 2.3.1.158
   diglyceride (1-18:0, 2-18:1) + phosphatidylcholine (1-16:1, 2-18:1) ⇌ triglyceride (1-18:0, 2-18:1, 3-18:1) + 1-acylglycerophosphocholine (16:1)  (endoplasmic reticulum membrane)
   Genes: YNR008W [Yarrowia_lipolytica@Seq_3782]
   Evidence: PMID 22345606

128. PC (1-18:0, 2-18:1) diacylglycerol (1-18:0, 2-18:1) acyltransferase, ER membrane (r_3002), EC 2.3.1.158
   diglyceride (1-18:0, 2-18:1) + phosphatidylcholine (1-18:0, 2-18:1) ⇌ triglyceride (1-18:0, 2-18:1, 3-18:1) + 1-acylglycerophosphocholine (18:0)  (endoplasmic reticulum membrane)
   Genes: YNR008W [Yarrowia_lipolytica@Seq_3782]
   Evidence: PMID 22345606

129. PC (1-18:0, 2-16:1) diacylglycerol (1-18:1, 2-18:1) acyltransferase, ER membrane (r_3006), EC 2.3.1.158
   diglyceride (1-18:1, 2-18:1) + phosphatidylcholine (1-18:0, 2-16:1) ⇌ triglyceride (1-18:1, 2-18:1, 3-16:1) + 1-acylglycerophosphocholine (18:0)  (endoplasmic reticulum membrane)
   Genes: YNR008W [Yarrowia_lipolytica@Seq_3782]
   Evidence: PMID 22345606

130. PE (1-16:0, 2-16:1) diacylglycerol (1-18:1, 2-18:1) acyltransferase, ER membrane (r_2940), EC 2.3.1.158
   diglyceride (1-18:1, 2-18:1) + phosphatidylethanolamine (1-16:0, 2-16:1) ⇌ triglyceride (1-18:1, 2-18:1, 3-16:1) + 1-acylglycerophosphoethanolamine (16:0)  (endoplasmic reticulum membrane)
   Genes: YNR008W [Yarrowia_lipolytica@Seq_3782]
   Evidence: PMID 22345606

131. PE (1-16:1, 2-16:1) diacylglycerol (1-18:1, 2-18:1) acyltransferase, ER membrane (r_2941), EC 2.3.1.158
   diglyceride (1-18:1, 2-18:1) + phosphatidylethanolamine (1-16:1, 2-16:1) ⇌ triglyceride (1-18:1, 2-18:1, 3-16:1) + 1-acylglycerophosphoethanolamine (16:1)  (endoplasmic reticulum membrane)
   Genes: YNR008W [Yarrowia_lipolytica@Seq_3782]
   Evidence: PMID 22345606

132. PE (1-18:0, 2-16:1) diacylglycerol (1-18:1, 2-18:1) acyltransferase, ER membrane (r_2942), EC 2.3.1.158
   diglyceride (1-18:1, 2-18:1) + phosphatidylethanolamine (1-18:0, 2-16:1) ⇌ triglyceride (1-18:1, 2-18:1, 3-16:1) + 1-acylglycerophosphoethanolamine (18:0)  (endoplasmic reticulum membrane)
   Genes: YNR008W [Yarrowia_lipolytica@Seq_3782]
   Evidence: PMID 22345606

133. PE (1-18:1, 2-16:1) diacylglycerol (1-18:1, 2-18:1) acyltransferase, ER membrane (r_2943), EC 2.3.1.158
   diglyceride (1-18:1, 2-18:1) + phosphatidylethanolamine (1-18:1, 2-16:1) ⇌ triglyceride (1-18:1, 2-18:1, 3-16:1) + 1-acylglycerophosphoethanolamine (18:1)  (endoplasmic reticulum membrane)
   Genes: YNR008W [Yarrowia_lipolytica@Seq_3782]
   Evidence: PMID 22345606

134. PC (1-16:0, 2-16:1) diacylglycerol (1-18:1, 2-18:1) acyltransferase, ER membrane (r_3004), EC 2.3.1.158
   diglyceride (1-18:1, 2-18:1) + phosphatidylcholine (1-16:0, 2-16:1) ⇌ triglyceride (1-18:1, 2-18:1, 3-16:1) + 1-acylglycerophosphocholine (16:0)  (endoplasmic reticulum membrane)
   Genes: YNR008W [Yarrowia_lipolytica@Seq_3782]
   Evidence: PMID 22345606

135. PC (1-16:1, 2-16:1) diacylglycerol (1-18:1, 2-18:1) acyltransferase, ER membrane (r_3005), EC 2.3.1.158
   diglyceride (1-18:1, 2-18:1) + phosphatidylcholine (1-16:1, 2-16:1) ⇌ triglyceride (1-18:1, 2-18:1, 3-16:1) + 1-acylglycerophosphocholine (16:1)  (endoplasmic reticulum membrane)
   Genes: YNR008W [Yarrowia_lipolytica@Seq_3782]
   Evidence: PMID 22345606

136. PC (1-18:1, 2-16:1) diacylglycerol (1-18:1, 2-18:1) acyltransferase, ER membrane (r_3007), EC 2.3.1.158
   diglyceride (1-18:1, 2-18:1) + phosphatidylcholine (1-18:1, 2-16:1) ⇌ triglyceride (1-18:1, 2-18:1, 3-16:1) + 1-acylglycerophosphocholine (18:1)  (endoplasmic reticulum membrane)
   Genes: YNR008W [Yarrowia_lipolytica@Seq_3782]
   Evidence: PMID 22345606

137. PC (1-18:1, 2-18:1) diacylglycerol (1-18:1, 2-18:1) acyltransferase, ER membrane (r_3011), EC 2.3.1.158
   diglyceride (1-18:1, 2-18:1) + phosphatidylcholine (1-18:1, 2-18:1) ⇌ triglyceride (1-18:1, 2-18:1, 3-18:1) + 1-acylglycerophosphocholine (18:1)  (endoplasmic reticulum membrane)
   Genes: YNR008W [Yarrowia_lipolytica@Seq_3782]
   Evidence: PMID 22345606

138. PE (1-16:0, 2-18:1) diacylglycerol (1-18:1, 2-18:1) acyltransferase, ER membrane (r_2944), EC 2.3.1.158
   diglyceride (1-18:1, 2-18:1) + phosphatidylethanolamine (1-16:0, 2-18:1) ⇌ triglyceride (1-18:1, 2-18:1, 3-18:1) + 1-acylglycerophosphoethanolamine (16:0)  (endoplasmic reticulum membrane)
   Genes: YNR008W [Yarrowia_lipolytica@Seq_3782]
   Evidence: PMID 22345606

139. PE (1-16:1, 2-18:1) diacylglycerol (1-18:1, 2-18:1) acyltransferase, ER membrane (r_2945), EC 2.3.1.158
   diglyceride (1-18:1, 2-18:1) + phosphatidylethanolamine (1-16:1, 2-18:1) ⇌ triglyceride (1-18:1, 2-18:1, 3-18:1) + 1-acylglycerophosphoethanolamine (16:1)  (endoplasmic reticulum membrane)
   Genes: YNR008W [Yarrowia_lipolytica@Seq_3782]
   Evidence: PMID 22345606

140. PE (1-18:0, 2-18:1) diacylglycerol (1-18:1, 2-18:1) acyltransferase, ER membrane (r_2946), EC 2.3.1.158
   diglyceride (1-18:1, 2-18:1) + phosphatidylethanolamine (1-18:0, 2-18:1) ⇌ triglyceride (1-18:1, 2-18:1, 3-18:1) + 1-acylglycerophosphoethanolamine (18:0)  (endoplasmic reticulum membrane)
   Genes: YNR008W [Yarrowia_lipolytica@Seq_3782]
   Evidence: PMID 22345606

141. PE (1-18:1, 2-18:1) diacylglycerol (1-18:1, 2-18:1) acyltransferase, ER membrane (r_2947), EC 2.3.1.158
   diglyceride (1-18:1, 2-18:1) + phosphatidylethanolamine (1-18:1, 2-18:1) ⇌ triglyceride (1-18:1, 2-18:1, 3-18:1) + 1-acylglycerophosphoethanolamine (18:1)  (endoplasmic reticulum membrane)
   Genes: YNR008W [Yarrowia_lipolytica@Seq_3782]
   Evidence: PMID 22345606

142. PC (1-16:0, 2-18:1) diacylglycerol (1-18:1, 2-18:1) acyltransferase, ER membrane (r_3008), EC 2.3.1.158
   diglyceride (1-18:1, 2-18:1) + phosphatidylcholine (1-16:0, 2-18:1) ⇌ triglyceride (1-18:1, 2-18:1, 3-18:1) + 1-acylglycerophosphocholine (16:0)  (endoplasmic reticulum membrane)
   Genes: YNR008W [Yarrowia_lipolytica@Seq_3782]
   Evidence: PMID 22345606

143. PC (1-16:1, 2-18:1) diacylglycerol (1-18:1, 2-18:1) acyltransferase, ER membrane (r_3009), EC 2.3.1.158
   diglyceride (1-18:1, 2-18:1) + phosphatidylcholine (1-16:1, 2-18:1) ⇌ triglyceride (1-18:1, 2-18:1, 3-18:1) + 1-acylglycerophosphocholine (16:1)  (endoplasmic reticulum membrane)
   Genes: YNR008W [Yarrowia_lipolytica@Seq_3782]
   Evidence: PMID 22345606

144. PC (1-18:0, 2-18:1) diacylglycerol (1-18:1, 2-18:1) acyltransferase, ER membrane (r_3010), EC 2.3.1.158
   diglyceride (1-18:1, 2-18:1) + phosphatidylcholine (1-18:0, 2-18:1) ⇌ triglyceride (1-18:1, 2-18:1, 3-18:1) + 1-acylglycerophosphocholine (18:0)  (endoplasmic reticulum membrane)
   Genes: YNR008W [Yarrowia_lipolytica@Seq_3782]
   Evidence: PMID 22345606

145. diacylglycerol acyltransferase (1-16:0, 2-16:1, 3-18:0), ER membrane (r_2384), EC 2.3.1.20, 2.3.1.22, 2.3.1.26
   stearoyl-CoA + diglyceride (1-16:0, 2-16:1) → coenzyme A + triglyceride (1-16:0, 2-16:1, 3-18:0)  (endoplasmic reticulum membrane)
   Genes: YNR019W [Yarrowia_lipolytica@Seq_4311] or YOR245C [Yarrowia_lipolytica@Seq_3649]
   Evidence: PMID 22345606

146. diacylglycerol acyltransferase (1-16:0, 2-16:1, 3-18:1), ER membrane (r_2392), EC 2.3.1.20, 2.3.1.22, 2.3.1.26
   oleoyl-CoA + diglyceride (1-16:0, 2-16:1) → coenzyme A + triglyceride (1-16:0, 2-16:1, 3-18:1)  (endoplasmic reticulum membrane)
   Genes: YNR019W [Yarrowia_lipolytica@Seq_4311] or YOR245C [Yarrowia_lipolytica@Seq_3649]
   Evidence: PMID 22345606

147. 1-acyl-sn-glycerol-3-phosphate acyltransferase (1-16:0, 2-18:1), ER membrane (r_2333), EC 2.3.1.23, 2.3.1.51
   oleoyl-CoA + 1-acyl-sn-glycerol 3-phosphate (16:0) → coenzyme A + phosphatidate (1-16:0, 2-18:1)  (endoplasmic reticulum membrane)
   Genes: YDL052C [Yarrowia_lipolytica@Seq_4646] or YOR175C [Yarrowia_lipolytica@Seq_2284]
   Evidence: PMID 22345606

148. PA phosphatase (1-16:0, 2-18:1), ER membrane (r_2345), EC 3.1.3.4
   H2O + phosphatidate (1-16:0, 2-18:1) → phosphate + diglyceride (1-16:0, 2-18:1)  (endoplasmic reticulum membrane)
   Genes: YMR165C [Yarrowia_lipolytica@Seq_4375]
   Evidence: PMID 22345606

149. diacylglycerol acyltransferase (1-16:0, 2-18:1, 3-16:0), ER membrane (r_2369), EC 2.3.1.20, 2.3.1.22, 2.3.1.26
   palmitoyl-CoA + diglyceride (1-16:0, 2-18:1) → coenzyme A + triglyceride (1-16:0, 2-18:1, 3-16:0)  (endoplasmic reticulum membrane)
   Genes: YNR019W [Yarrowia_lipolytica@Seq_4311] or YOR245C [Yarrowia_lipolytica@Seq_3649]
   Evidence: PMID 22345606

150. diacylglycerol acyltransferase (1-16:0, 2-18:1, 3-16:1), ER membrane (r_2377), EC 2.3.1.20, 2.3.1.22, 2.3.1.26
   palmitoleoyl-CoA(4-) + diglyceride (1-16:0, 2-18:1) → coenzyme A + triglyceride (1-16:0, 2-18:1, 3-16:1)  (endoplasmic reticulum membrane)
   Genes: YNR019W [Yarrowia_lipolytica@Seq_4311] or YOR245C [Yarrowia_lipolytica@Seq_3649]
   Evidence: PMID 22345606

151. diacylglycerol acyltransferase (1-16:0, 2-18:1, 3-18:0), ER membrane (r_2385), EC 2.3.1.20, 2.3.1.22, 2.3.1.26
   stearoyl-CoA + diglyceride (1-16:0, 2-18:1) → coenzyme A + triglyceride (1-16:0, 2-18:1, 3-18:0)  (endoplasmic reticulum membrane)
   Genes: YNR019W [Yarrowia_lipolytica@Seq_4311] or YOR245C [Yarrowia_lipolytica@Seq_3649]
   Evidence: PMID 22345606

152. diacylglycerol acyltransferase (1-16:0, 2-18:1, 3-18:1), ER membrane (r_2393), EC 2.3.1.20, 2.3.1.22, 2.3.1.26
   oleoyl-CoA + diglyceride (1-16:0, 2-18:1) → coenzyme A + triglyceride (1-16:0, 2-18:1, 3-18:1)  (endoplasmic reticulum membrane)
   Genes: YNR019W [Yarrowia_lipolytica@Seq_4311] or YOR245C [Yarrowia_lipolytica@Seq_3649]
   Evidence: PMID 22345606

153. glycerol-3-phosphate acyltransferase (16:1), ER membrane (r_2309), EC 2.3.1.15, 2.3.1.42
   palmitoleoyl-CoA(4-) + glycerol 3-phosphate → coenzyme A + 1-acyl-sn-glycerol 3-phosphate (16:1)  (endoplasmic reticulum membrane)
   Genes: YBL011W [Yarrowia_lipolytica@Seq_4240]
   Evidence: PMID 22345606

154. 1-acyl-sn-glycerol-3-phosphate acyltransferase (1-16:1, 2-16:1), ER membrane (r_2334), EC 2.3.1.23, 2.3.1.51
   palmitoleoyl-CoA(4-) + 1-acyl-sn-glycerol 3-phosphate (16:1) → coenzyme A + phosphatidate (1-16:1, 2-16:1)  (endoplasmic reticulum membrane)
   Genes: YOR175C [Yarrowia_lipolytica@Seq_2284]
   Evidence: PMID 22345606

155. PA phosphatase (1-16:1, 2-16:1), ER membrane (r_2346), EC 3.1.3.4
   H2O + phosphatidate (1-16:1, 2-16:1) → phosphate + diglyceride (1-16:1, 2-16:1)  (endoplasmic reticulum membrane)
   Genes: YMR165C [Yarrowia_lipolytica@Seq_4375]
   Evidence: PMID 22345606

156. diacylglycerol acyltransferase (1-16:1, 2-16:1, 3-16:0), ER membrane (r_2370), EC 2.3.1.20, 2.3.1.22, 2.3.1.26
   palmitoyl-CoA + diglyceride (1-16:1, 2-16:1) → coenzyme A + triglyceride (1-16:1, 2-16:1, 3-16:0)  (endoplasmic reticulum membrane)
   Genes: YNR019W [Yarrowia_lipolytica@Seq_4311] or YOR245C [Yarrowia_lipolytica@Seq_3649]
   Evidence: PMID 22345606

157. diacylglycerol acyltransferase (1-16:1, 2-16:1, 3-16:1), ER membrane (r_2378), EC 2.3.1.20, 2.3.1.22, 2.3.1.26
   palmitoleoyl-CoA(4-) + diglyceride (1-16:1, 2-16:1) → coenzyme A + triglyceride (1-16:1, 2-16:1, 3-16:1)  (endoplasmic reticulum membrane)
   Genes: YNR019W [Yarrowia_lipolytica@Seq_4311] or YOR245C [Yarrowia_lipolytica@Seq_3649]
   Evidence: PMID 22345606

158. diacylglycerol acyltransferase (1-16:1, 2-16:1, 3-18:0), ER membrane (r_2386), EC 2.3.1.20, 2.3.1.22, 2.3.1.26
   stearoyl-CoA + diglyceride (1-16:1, 2-16:1) → coenzyme A + triglyceride (1-16:1, 2-16:1, 3-18:0)  (endoplasmic reticulum membrane)
   Genes: YNR019W [Yarrowia_lipolytica@Seq_4311] or YOR245C [Yarrowia_lipolytica@Seq_3649]
   Evidence: PMID 22345606

159. diacylglycerol acyltransferase (1-16:1, 2-16:1, 3-18:1), ER membrane (r_2394), EC 2.3.1.20, 2.3.1.22, 2.3.1.26
   oleoyl-CoA + diglyceride (1-16:1, 2-16:1) → coenzyme A + triglyceride (1-16:1, 2-16:1, 3-18:1)  (endoplasmic reticulum membrane)
   Genes: YNR019W [Yarrowia_lipolytica@Seq_4311] or YOR245C [Yarrowia_lipolytica@Seq_3649]
   Evidence: PMID 22345606

160. 1-acyl-sn-glycerol-3-phosphate acyltransferase (1-16:1, 2-18:1), ER membrane (r_2335), EC 2.3.1.23, 2.3.1.51
   oleoyl-CoA + 1-acyl-sn-glycerol 3-phosphate (16:1) → coenzyme A + phosphatidate (1-16:1, 2-18:1)  (endoplasmic reticulum membrane)
   Genes: YDL052C [Yarrowia_lipolytica@Seq_4646] or YOR175C [Yarrowia_lipolytica@Seq_2284]
   Evidence: PMID 22345606

161. PA phosphatase (1-16:1, 2-18:1), ER membrane (r_2347), EC 3.1.3.4
   H2O + phosphatidate (1-16:1, 2-18:1) → phosphate + diglyceride (1-16:1, 2-18:1)  (endoplasmic reticulum membrane)
   Genes: YMR165C [Yarrowia_lipolytica@Seq_4375]
   Evidence: PMID 22345606

162. diacylglycerol acyltransferase (1-16:1, 2-18:1, 3-16:0), ER membrane (r_2371), EC 2.3.1.20, 2.3.1.22, 2.3.1.26
   palmitoyl-CoA + diglyceride (1-16:1, 2-18:1) → coenzyme A + triglyceride (1-16:1, 2-18:1, 3-16:0)  (endoplasmic reticulum membrane)
   Genes: YNR019W [Yarrowia_lipolytica@Seq_4311] or YOR245C [Yarrowia_lipolytica@Seq_3649]
   Evidence: PMID 22345606

163. diacylglycerol acyltransferase (1-16:1, 2-18:1, 3-16:1), ER membrane (r_2379), EC 2.3.1.20, 2.3.1.22, 2.3.1.26
   palmitoleoyl-CoA(4-) + diglyceride (1-16:1, 2-18:1) → coenzyme A + triglyceride (1-16:1, 2-18:1, 3-16:1)  (endoplasmic reticulum membrane)
   Genes: YNR019W [Yarrowia_lipolytica@Seq_4311] or YOR245C [Yarrowia_lipolytica@Seq_3649]
   Evidence: PMID 22345606

164. diacylglycerol acyltransferase (1-16:1, 2-18:1, 3-18:0), ER membrane (r_2387), EC 2.3.1.20, 2.3.1.22, 2.3.1.26
   stearoyl-CoA + diglyceride (1-16:1, 2-18:1) → coenzyme A + triglyceride (1-16:1, 2-18:1, 3-18:0)  (endoplasmic reticulum membrane)
   Genes: YNR019W [Yarrowia_lipolytica@Seq_4311] or YOR245C [Yarrowia_lipolytica@Seq_3649]
   Evidence: PMID 22345606

165. diacylglycerol acyltransferase (1-16:1, 2-18:1, 3-18:1), ER membrane (r_2395), EC 2.3.1.20, 2.3.1.22, 2.3.1.26
   oleoyl-CoA + diglyceride (1-16:1, 2-18:1) → coenzyme A + triglyceride (1-16:1, 2-18:1, 3-18:1)  (endoplasmic reticulum membrane)
   Genes: YNR019W [Yarrowia_lipolytica@Seq_4311] or YOR245C [Yarrowia_lipolytica@Seq_3649]
   Evidence: PMID 22345606

166. glycerol-3-phosphate acyltransferase (18:0), ER membrane (r_2310), EC 2.3.1.15, 2.3.1.42
   stearoyl-CoA + glycerol 3-phosphate → coenzyme A + 1-acyl-sn-glycerol 3-phosphate (18:0)  (endoplasmic reticulum membrane)
   Genes: YBL011W [Yarrowia_lipolytica@Seq_4240]
   Evidence: PMID 22345606

167. 1-acyl-sn-glycerol-3-phosphate acyltransferase (1-18:0, 2-16:1), ER membrane (r_2336), EC 2.3.1.23, 2.3.1.51
   palmitoleoyl-CoA(4-) + 1-acyl-sn-glycerol 3-phosphate (18:0) → coenzyme A + phosphatidate (1-18:0, 2-16:1)  (endoplasmic reticulum membrane)
   Genes: YOR175C [Yarrowia_lipolytica@Seq_2284]
   Evidence: PMID 22345606

168. PA phosphatase (1-18:0, 2-16:1), ER membrane (r_2348), EC 3.1.3.4
   H2O + phosphatidate (1-18:0, 2-16:1) → phosphate + diglyceride (1-18:0, 2-16:1)  (endoplasmic reticulum membrane)
   Genes: YMR165C [Yarrowia_lipolytica@Seq_4375]
   Evidence: PMID 22345606

169. diacylglycerol acyltransferase (1-18:0, 2-16:1, 3-16:0), ER membrane (r_2372), EC 2.3.1.20, 2.3.1.22, 2.3.1.26
   palmitoyl-CoA + diglyceride (1-18:0, 2-16:1) → coenzyme A + triglyceride (1-18:0, 2-16:1, 3-16:0)  (endoplasmic reticulum membrane)
   Genes: YNR019W [Yarrowia_lipolytica@Seq_4311] or YOR245C [Yarrowia_lipolytica@Seq_3649]
   Evidence: PMID 22345606

170. diacylglycerol acyltransferase (1-18:0, 2-16:1, 3-16:1), ER membrane (r_2380), EC 2.3.1.20, 2.3.1.22, 2.3.1.26
   palmitoleoyl-CoA(4-) + diglyceride (1-18:0, 2-16:1) → coenzyme A + triglyceride (1-18:0, 2-16:1, 3-16:1)  (endoplasmic reticulum membrane)
   Genes: YNR019W [Yarrowia_lipolytica@Seq_4311] or YOR245C [Yarrowia_lipolytica@Seq_3649]
   Evidence: PMID 22345606

171. diacylglycerol acyltransferase (1-18:0, 2-16:1, 3-18:0), ER membrane (r_2388), EC 2.3.1.20, 2.3.1.22, 2.3.1.26
   stearoyl-CoA + diglyceride (1-18:0, 2-16:1) → coenzyme A + triglyceride (1-18:0, 2-16:1, 3-18:0)  (endoplasmic reticulum membrane)
   Genes: YNR019W [Yarrowia_lipolytica@Seq_4311] or YOR245C [Yarrowia_lipolytica@Seq_3649]
   Evidence: PMID 22345606

172. diacylglycerol acyltransferase (1-18:0, 2-16:1, 3-18:1), ER membrane (r_2396), EC 2.3.1.20, 2.3.1.22, 2.3.1.26
   oleoyl-CoA + diglyceride (1-18:0, 2-16:1) → coenzyme A + triglyceride (1-18:0, 2-16:1, 3-18:1)  (endoplasmic reticulum membrane)
   Genes: YNR019W [Yarrowia_lipolytica@Seq_4311] or YOR245C [Yarrowia_lipolytica@Seq_3649]
   Evidence: PMID 22345606

173. 1-acyl-sn-glycerol-3-phosphate acyltransferase (1-18:0, 2-18:1), ER membrane (r_2337), EC 2.3.1.23, 2.3.1.51
   oleoyl-CoA + 1-acyl-sn-glycerol 3-phosphate (18:0) → coenzyme A + phosphatidate (1-18:0, 2-18:1)  (endoplasmic reticulum membrane)
   Genes: YDL052C [Yarrowia_lipolytica@Seq_4646] or YOR175C [Yarrowia_lipolytica@Seq_2284]
   Evidence: PMID 22345606

174. PA phosphatase (1-18:0, 2-18:1), ER membrane (r_2349), EC 3.1.3.4
   H2O + phosphatidate (1-18:0, 2-18:1) → phosphate + diglyceride (1-18:0, 2-18:1)  (endoplasmic reticulum membrane)
   Genes: YMR165C [Yarrowia_lipolytica@Seq_4375]
   Evidence: PMID 22345606

175. diacylglycerol acyltransferase (1-18:0, 2-18:1, 3-16:0), ER membrane (r_2373), EC 2.3.1.20, 2.3.1.22, 2.3.1.26
   palmitoyl-CoA + diglyceride (1-18:0, 2-18:1) → coenzyme A + triglyceride (1-18:0, 2-18:1, 3-16:0)  (endoplasmic reticulum membrane)
   Genes: YNR019W [Yarrowia_lipolytica@Seq_4311] or YOR245C [Yarrowia_lipolytica@Seq_3649]
   Evidence: PMID 22345606

176. diacylglycerol acyltransferase (1-18:0, 2-18:1, 3-16:1), ER membrane (r_2381), EC 2.3.1.20, 2.3.1.22, 2.3.1.26
   palmitoleoyl-CoA(4-) + diglyceride (1-18:0, 2-18:1) → coenzyme A + triglyceride (1-18:0, 2-18:1, 3-16:1)  (endoplasmic reticulum membrane)
   Genes: YNR019W [Yarrowia_lipolytica@Seq_4311] or YOR245C [Yarrowia_lipolytica@Seq_3649]
   Evidence: PMID 22345606

177. diacylglycerol acyltransferase (1-18:0, 2-18:1, 3-18:0), ER membrane (r_2389), EC 2.3.1.20, 2.3.1.22, 2.3.1.26
   stearoyl-CoA + diglyceride (1-18:0, 2-18:1) → coenzyme A + triglyceride (1-18:0, 2-18:1, 3-18:0)  (endoplasmic reticulum membrane)
   Genes: YNR019W [Yarrowia_lipolytica@Seq_4311] or YOR245C [Yarrowia_lipolytica@Seq_3649]
   Evidence: PMID 22345606

178. diacylglycerol acyltransferase (1-18:0, 2-18:1, 3-18:1), ER membrane (r_2397), EC 2.3.1.20, 2.3.1.22, 2.3.1.26
   oleoyl-CoA + diglyceride (1-18:0, 2-18:1) → coenzyme A + triglyceride (1-18:0, 2-18:1, 3-18:1)  (endoplasmic reticulum membrane)
   Genes: YNR019W [Yarrowia_lipolytica@Seq_4311] or YOR245C [Yarrowia_lipolytica@Seq_3649]
   Evidence: PMID 22345606

179. glycerol-3-phosphate acyltransferase (18:1), ER membrane (r_2311), EC 2.3.1.15, 2.3.1.42
   oleoyl-CoA + glycerol 3-phosphate → coenzyme A + 1-acyl-sn-glycerol 3-phosphate (18:1)  (endoplasmic reticulum membrane)
   Genes: YBL011W [Yarrowia_lipolytica@Seq_4240]
   Evidence: PMID 22345606

180. 1-acyl-sn-glycerol-3-phosphate acyltransferase (1-18:1, 2-16:1), ER membrane (r_2338), EC 2.3.1.23, 2.3.1.51
   palmitoleoyl-CoA(4-) + 1-acyl-sn-glycerol 3-phosphate (18:1) → coenzyme A + phosphatidate (1-18:1, 2-16:1)  (endoplasmic reticulum membrane)
   Genes: YOR175C [Yarrowia_lipolytica@Seq_2284]
   Evidence: PMID 22345606

181. PA phosphatase (1-18:1, 2-16:1), ER membrane (r_2350), EC 3.1.3.4
   H2O + phosphatidate (1-18:1, 2-16:1) → phosphate + diglyceride (1-18:1, 2-16:1)  (endoplasmic reticulum membrane)
   Genes: YMR165C [Yarrowia_lipolytica@Seq_4375]
   Evidence: PMID 22345606

182. diacylglycerol acyltransferase (1-18:1, 2-16:1, 3-16:0), ER membrane (r_2374), EC 2.3.1.20, 2.3.1.22, 2.3.1.26
   palmitoyl-CoA + diglyceride (1-18:1, 2-16:1) → coenzyme A + triglyceride (1-18:1, 2-16:1, 3-16:0)  (endoplasmic reticulum membrane)
   Genes: YNR019W [Yarrowia_lipolytica@Seq_4311] or YOR245C [Yarrowia_lipolytica@Seq_3649]
   Evidence: PMID 22345606

183. diacylglycerol acyltransferase (1-18:1, 2-16:1, 3-16:1), ER membrane (r_2382), EC 2.3.1.20, 2.3.1.22, 2.3.1.26
   palmitoleoyl-CoA(4-) + diglyceride (1-18:1, 2-16:1) → coenzyme A + triglyceride (1-18:1, 2-16:1, 3-16:1)  (endoplasmic reticulum membrane)
   Genes: YNR019W [Yarrowia_lipolytica@Seq_4311] or YOR245C [Yarrowia_lipolytica@Seq_3649]
   Evidence: PMID 22345606

184. diacylglycerol acyltransferase (1-18:1, 2-16:1, 3-18:0), ER membrane (r_2390), EC 2.3.1.20, 2.3.1.22, 2.3.1.26
   stearoyl-CoA + diglyceride (1-18:1, 2-16:1) → coenzyme A + triglyceride (1-18:1, 2-16:1, 3-18:0)  (endoplasmic reticulum membrane)
   Genes: YNR019W [Yarrowia_lipolytica@Seq_4311] or YOR245C [Yarrowia_lipolytica@Seq_3649]
   Evidence: PMID 22345606

185. diacylglycerol acyltransferase (1-18:1, 2-16:1, 3-18:1), ER membrane (r_2398), EC 2.3.1.20, 2.3.1.22, 2.3.1.26
   oleoyl-CoA + diglyceride (1-18:1, 2-16:1) → coenzyme A + triglyceride (1-18:1, 2-16:1, 3-18:1)  (endoplasmic reticulum membrane)
   Genes: YNR019W [Yarrowia_lipolytica@Seq_4311] or YOR245C [Yarrowia_lipolytica@Seq_3649]
   Evidence: PMID 22345606

186. 1-acyl-sn-glycerol-3-phosphate acyltransferase (1-18:1, 2-18:1), ER membrane (r_2339), EC 2.3.1.23, 2.3.1.51
   oleoyl-CoA + 1-acyl-sn-glycerol 3-phosphate (18:1) → coenzyme A + phosphatidate (1-18:1, 2-18:1)  (endoplasmic reticulum membrane)
   Genes: YDL052C [Yarrowia_lipolytica@Seq_4646] or YOR175C [Yarrowia_lipolytica@Seq_2284]
   Evidence: PMID 22345606

187. PA phosphatase (1-18:1, 2-18:1), ER membrane (r_2351), EC 3.1.3.4
   H2O + phosphatidate (1-18:1, 2-18:1) → phosphate + diglyceride (1-18:1, 2-18:1)  (endoplasmic reticulum membrane)
   Genes: YMR165C [Yarrowia_lipolytica@Seq_4375]
   Evidence: PMID 22345606

188. diacylglycerol acyltransferase (1-18:1, 2-18:1, 3-16:0), ER membrane (r_2375), EC 2.3.1.20, 2.3.1.22, 2.3.1.26
   palmitoyl-CoA + diglyceride (1-18:1, 2-18:1) → coenzyme A + triglyceride (1-18:1, 2-18:1, 3-16:0)  (endoplasmic reticulum membrane)
   Genes: YNR019W [Yarrowia_lipolytica@Seq_4311] or YOR245C [Yarrowia_lipolytica@Seq_3649]
   Evidence: PMID 22345606

189. diacylglycerol acyltransferase (1-18:1, 2-18:1, 3-16:1), ER membrane (r_2383), EC 2.3.1.20, 2.3.1.22, 2.3.1.26
   palmitoleoyl-CoA(4-) + diglyceride (1-18:1, 2-18:1) → coenzyme A + triglyceride (1-18:1, 2-18:1, 3-16:1)  (endoplasmic reticulum membrane)
   Genes: YNR019W [Yarrowia_lipolytica@Seq_4311] or YOR245C [Yarrowia_lipolytica@Seq_3649]
   Evidence: PMID 22345606

190. diacylglycerol acyltransferase (1-18:1, 2-18:1, 3-18:0), ER membrane (r_2391), EC 2.3.1.20, 2.3.1.22, 2.3.1.26
   stearoyl-CoA + diglyceride (1-18:1, 2-18:1) → coenzyme A + triglyceride (1-18:1, 2-18:1, 3-18:0)  (endoplasmic reticulum membrane)
   Genes: YNR019W [Yarrowia_lipolytica@Seq_4311] or YOR245C [Yarrowia_lipolytica@Seq_3649]
   Evidence: PMID 22345606

191. diacylglycerol acyltransferase (1-18:1, 2-18:1, 3-18:1), ER membrane (r_2399), EC 2.3.1.20, 2.3.1.22, 2.3.1.26
   oleoyl-CoA + diglyceride (1-18:1, 2-18:1) → coenzyme A + triglyceride (1-18:1, 2-18:1, 3-18:1)  (endoplasmic reticulum membrane)
   Genes: YNR019W [Yarrowia_lipolytica@Seq_4311] or YOR245C [Yarrowia_lipolytica@Seq_3649]
   Evidence: PMID 22345606

192. dihydroxyacetone phosphate acyltransferase (16:0), ER membrane (r_2312), EC 2.3.1.15, 2.3.1.42
   palmitoyl-CoA + dihydroxyacetone phosphate → coenzyme A + acylglycerone phosphate (16:0)  (endoplasmic reticulum membrane)
   Genes: YBL011W [Yarrowia_lipolytica@Seq_4240]
   Evidence: PMID 22345606

193. dihydroxyacetone phosphate acyltransferase (16:1), ER membrane (r_2313), EC 2.3.1.15, 2.3.1.42
   palmitoleoyl-CoA(4-) + dihydroxyacetone phosphate → coenzyme A + acylglycerone phosphate (16:1)  (endoplasmic reticulum membrane)
   Genes: YBL011W [Yarrowia_lipolytica@Seq_4240]
   Evidence: PMID 22345606

194. dihydroxyacetone phosphate acyltransferase (18:0), ER membrane (r_2314), EC 2.3.1.15, 2.3.1.42
   stearoyl-CoA + dihydroxyacetone phosphate → coenzyme A + acylglycerone phosphate (18:0)  (endoplasmic reticulum membrane)
   Genes: YBL011W [Yarrowia_lipolytica@Seq_4240]
   Evidence: PMID 22345606

195. dihydroxyacetone phosphate acyltransferase (18:1), ER membrane (r_2315), EC 2.3.1.15, 2.3.1.42
   oleoyl-CoA + dihydroxyacetone phosphate → coenzyme A + acylglycerone phosphate (18:1)  (endoplasmic reticulum membrane)
   Genes: YBL011W [Yarrowia_lipolytica@Seq_4240]
   Evidence: PMID 22345606

196. glycerol-3-phosphate acyltransferase (16:0), lipid particle (r_2316), EC 2.3.1.15, 2.3.1.42
   glycerol 3-phosphate + palmitoyl-CoA → coenzyme A + 1-acyl-sn-glycerol 3-phosphate (16:0)  (lipid particle)
   Genes: YBL011W [Yarrowia_lipolytica@Seq_4240]
   Evidence: PMID 22345606

197. 1-acyl-sn-glycerol-3-phosphate acyltransferase (1-16:0, 2-18:1), lipid particle (r_2340), EC 2.3.1.51, 3.1.1.3
   oleoyl-CoA + 1-acyl-sn-glycerol 3-phosphate (16:0) → coenzyme A + phosphatidate (1-16:0, 2-18:1)  (lipid particle)
   Genes: YDL052C [Yarrowia_lipolytica@Seq_4646] or YKR089C [Yarrowia_lipolytica@Seq_3376]
   Evidence: PMID 22345606

198. glycerol-3-phosphate acyltransferase (16:1), lipid particle (r_2317), EC 2.3.1.15, 2.3.1.42
   glycerol 3-phosphate + palmitoleoyl-CoA(4-) → coenzyme A + 1-acyl-sn-glycerol 3-phosphate (16:1)  (lipid particle)
   Genes: YBL011W [Yarrowia_lipolytica@Seq_4240]
   Evidence: PMID 22345606

199. 1-acyl-sn-glycerol-3-phosphate acyltransferase (1-16:1, 2-18:1), lipid particle (r_2341), EC 2.3.1.51, 3.1.1.3
   oleoyl-CoA + 1-acyl-sn-glycerol 3-phosphate (16:1) → coenzyme A + phosphatidate (1-16:1, 2-18:1)  (lipid particle)
   Genes: YDL052C [Yarrowia_lipolytica@Seq_4646] or YKR089C [Yarrowia_lipolytica@Seq_3376]
   Evidence: PMID 22345606

200. glycerol-3-phosphate acyltransferase (18:0), lipid particle (r_2318), EC 2.3.1.15, 2.3.1.42
   glycerol 3-phosphate + stearoyl-CoA → coenzyme A + 1-acyl-sn-glycerol 3-phosphate (18:0)  (lipid particle)
   Genes: YBL011W [Yarrowia_lipolytica@Seq_4240]
   Evidence: PMID 22345606

201. 1-acyl-sn-glycerol-3-phosphate acyltransferase (1-18:0, 2-18:1), lipid particle (r_2342), EC 2.3.1.51, 3.1.1.3
   oleoyl-CoA + 1-acyl-sn-glycerol 3-phosphate (18:0) → coenzyme A + phosphatidate (1-18:0, 2-18:1)  (lipid particle)
   Genes: YDL052C [Yarrowia_lipolytica@Seq_4646] or YKR089C [Yarrowia_lipolytica@Seq_3376]
   Evidence: PMID 22345606

202. glycerol-3-phosphate acyltransferase (18:1), lipid particle (r_2319), EC 2.3.1.15, 2.3.1.42
   glycerol 3-phosphate + oleoyl-CoA → coenzyme A + 1-acyl-sn-glycerol 3-phosphate (18:1)  (lipid particle)
   Genes: YBL011W [Yarrowia_lipolytica@Seq_4240]
   Evidence: PMID 22345606

203. 1-acyl-sn-glycerol-3-phosphate acyltransferase (1-18:1, 2-18:1), lipid particle (r_2343), EC 2.3.1.51, 3.1.1.3
   oleoyl-CoA + 1-acyl-sn-glycerol 3-phosphate (18:1) → coenzyme A + phosphatidate (1-18:1, 2-18:1)  (lipid particle)
   Genes: YDL052C [Yarrowia_lipolytica@Seq_4646] or YKR089C [Yarrowia_lipolytica@Seq_3376]
   Evidence: PMID 22345606

204. dihydroxyacetone phosphate acyltransferase (16:0), lipid particle (r_2320), EC 2.3.1.15, 2.3.1.42
   dihydroxyacetone phosphate + palmitoyl-CoA → coenzyme A + acylglycerone phosphate (16:0)  (lipid particle)
   Genes: YBL011W [Yarrowia_lipolytica@Seq_4240]
   Evidence: PMID 22345606

205. dihydroxyacetone phosphate acyltransferase (16:1), lipid particle (r_2321), EC 2.3.1.15, 2.3.1.42
   dihydroxyacetone phosphate + palmitoleoyl-CoA(4-) → coenzyme A + acylglycerone phosphate (16:1)  (lipid particle)
   Genes: YBL011W [Yarrowia_lipolytica@Seq_4240]
   Evidence: PMID 22345606

206. dihydroxyacetone phosphate acyltransferase (18:0), lipid particle (r_2322), EC 2.3.1.15, 2.3.1.42
   dihydroxyacetone phosphate + stearoyl-CoA → coenzyme A + acylglycerone phosphate (18:0)  (lipid particle)
   Genes: YBL011W [Yarrowia_lipolytica@Seq_4240]
   Evidence: PMID 22345606

207. dihydroxyacetone phosphate acyltransferase (18:1), lipid particle (r_2323), EC 2.3.1.15, 2.3.1.42
   dihydroxyacetone phosphate + oleoyl-CoA → coenzyme A + acylglycerone phosphate (18:1)  (lipid particle)
   Genes: YBL011W [Yarrowia_lipolytica@Seq_4240]
   Evidence: PMID 22345606